Lysine biosynthesis in Saccharomyces cerevisiae
Subsystem of A. niger genome-scale model (spabinger/memosys), a genome-scale metabolic model of Saccharomyces cerevisiae. It holds 10 reactions.

1. Homocitrate synthase (r410), EC 2.3.3.14
   Acetyl coenzyme A + 2-Oxoglutarate + Water => Coenzyme A + 2-Hydroxybutane-1,2,4-tricarboxylate  (mitochondrion)

2. 2-methylcitrate dehydratase (r411), EC 4.2.1.79
   2-Hydroxybutane-1,2,4-tricarboxylate <=> Water + But-1-ene-1,2,4-tricarboxylate  (mitochondrion)

3. Homoaconitate hydratase (r412), EC 4.2.1.36
   Water + But-1-ene-1,2,4-tricarboxylate <=> Homoisocitrate  (mitochondrion)

4. Homoisocitrate dehydrogenase (r413), EC 1.1.1.87
   Homoisocitrate + NAD+ <=> Carbon dioxide + NADH + Oxaloglutarate  (mitochondrion)

5. Non enzymatic reaction (r414)
   Oxaloglutarate <=> 2-Oxoadipate + Carbon dioxide  (mitochondrion)

6. 2-aminoadipate transaminase (r415), EC 2.6.1.39
   2-Oxoadipate + L-Glutamate <=> 2-Oxoglutarate + 2-aminoadipate  (mitochondrion)

7. Saccharopine dehydrogenase (NAD+, L-lysine forming) (r419), EC 1.5.1.7
   Water + NAD+ + Saccharopine <=> 2-Oxoglutarate + L-Lysine + NADH  (mitochondrion)

8. L-aminoadipate-semialdehyde dehydrogenase (r416), EC 1.2.1.31
   2-aminoadipate + NADPH => 2-aminoadipate-semialdehyde + Water + NADP+  (mitochondrion)

9. Saccharopine dehydrogenase (NADP+, L-glutamate forming) (r418), EC 1.5.1.10
   2-aminoadipate-semialdehyde + L-Glutamate + NADPH <=> Water + NADP+ + Saccharopine  (mitochondrion)

10. L-aminoadipate-semialdehyde dehydrogenase (r417), EC 1.2.1.31
   2-aminoadipate + NADH => 2-aminoadipate-semialdehyde + Water + NAD+  (mitochondrion)